One subsystem of AGORA2 Salmonella enterica subsp enterica serovar Agona str 50 E 08, a genome-scale metabolic model of Salmonella enterica subsp enterica serovar Agona str 50 E 08, version 2.01: 3 reactions and 2 genes.

- 3-Hydroxy-OPC4-CoA + Nicotinamide adenine dinucleotide <=> 3-Oxo-OPC4-CoA + proton + Nicotinamide adenine dinucleotide - reduced in the cytosol. 3-Hydroxy-OPC4-CoA :NAD+ Oxidoreductase, encoded by SA50_RS15895 or SA50_RS22835.
- 3-Hydroxy-OPC6-CoA + Nicotinamide adenine dinucleotide <=> 3-Oxo-OPC6-CoA + proton + Nicotinamide adenine dinucleotide - reduced in the cytosol. 3-Hydroxy-OPC6-CoA:NAD+ Oxidoreductase, encoded by SA50_RS15895 or SA50_RS22835.
- 3-Hydroxy-OPC8-CoA + Nicotinamide adenine dinucleotide <=> 3-Oxo-OPC8-CoA + proton + Nicotinamide adenine dinucleotide - reduced in the cytosol. 3-Hydroxy-OPC8-CoA:NAD+ Oxidoreductase, encoded by SA50_RS15895 or SA50_RS22835.

Subsystem: Fatty acid biosynthesis